One subsystem of Rpom_02 (C-CoMP-STC/rpom-fba), a genome-scale metabolic model of an organism or community that the file does not name: 9 reactions.
The model file names no subsystems; reactions are grouped by the subsystem or pathway that their identifiers have in BiGG, VMH, KEGG or MetaCyc, so a group may be only a fragment of its pathway.

reaction | equation | compartment | EC | gene rule | PMID
CTP diphosphohydrolase | CTP + H2O => CDP + H+ + phosphate | cytosol | 3.6.1.15 | - | -
CDPREDUCT-RXN | CDP + a reduced thioredoxin => dCDP + an oxidized thioredoxin + H2O | cytosol | 1.17.4.1 | - | -
ATP:nucleoside-diphosphate phosphatransferase | ATP + dCDP => ADP + dCTP | cytosol | 2.7.4.6 | - | -
UDPREDUCT-RXN | a reduced thioredoxin + UDP => dUDP + an oxidized thioredoxin + H2O | cytosol | 1.17.4.1 | - | -
ATP:nucleoside-diphosphate phosphatransferase | ATP + dUDP => ADP + dUTP | cytosol | 2.7.4.6 | - | -
dUTP nucleotidohydrolase | dUTP + H2O => dUMP + diphosphate + H+ | cytosol | 3.6.1.23, 3.6.1.9 | - | -
5,10-methylenetetrahydrofolate,FADH2:dUMP C-methyltransferase | dUMP + a 5,10-methylenetetrahydrofolate + NADPH + H+ => NADP+ + a tetrahydrofolate + dTMP | cytosol | 2.1.1.148 | - | -
ATP:dTMP phosphotransferase | ATP + dTMP => ADP + dTDP | cytosol | 2.7.4.12, 2.7.4.13, 2.7.4.9 | - | -
ATP:nucleoside-diphosphate phosphatransferase | ATP + dTDP => ADP + dTTP | cytosol | 2.7.4.6 | - | -

Subsystem: pyrimidine deoxyribonucleotides de novo biosynthesis III